One subsystem of AGORA2 Escherichia coli P0304816 5, a genome-scale metabolic model of Escherichia coli P0304816 5, version 2.01: 18 reactions and 16 genes.

1. L-aspartate oxidase, EC 1.4.3.16
   L-aspartate + Water + O2 -> Hydrogen peroxide + Ammonium + Oxaloacetate  (cytosol)
   Genes: ECP03048165_RS16535
   MetaNetX MNXR81763

2. L-aspartate oxidase, EC 1.4.3.16
   L-aspartate + Fumarate -> proton + Iminoaspartate + Succinate  (cytosol)

3. quinolinate synthase, EC 4.1.99.-
   Dihydroxyacetone phosphate + Iminoaspartate -> 2 Water + hydrogenphosphate + quinolinate(2-)  (cytosol)
   Genes: 1116181.3.2954.peg
   MetaNetX MNXR84092

4. Nicotinate-Nucleotide Diphosphorylase (Carboxylating), EC 2.4.2.19
   2 proton + 5-Phospho-alpha-D-ribose 1-diphosphate + quinolinate(2-) -> Carbon dioxide + Nicotinate D-ribonucleotide + Diphosphate  (cytosol)
   Genes: 1116181.3.482.peg
   Rhea 12736; KEGG R03348; MetaNetX MNXR101980

5. Nicotinate-Nucleotide Adenylyltransferase, EC 2.7.7.1, 2.7.7.18
   ATP + proton + Nicotinate D-ribonucleotide -> Deamino-NAD+ + Diphosphate  (cytosol)
   Genes: 1116181.3.1086_4.peg
   Rhea 22863; KEGG R03005; MetaNetX MNXR101978

6. NAD synthase (nh3), EC 6.3.1.5, 6.3.5.1
   ATP + Deamino-NAD+ + Ammonium -> AMP + proton + Nicotinamide adenine dinucleotide + Diphosphate  (cytosol)
   Genes: 1116181.3.2306.peg
   Rhea 21191; KEGG R00189; MetaNetX MNXR101897

7. Nicotinate-nucleotide dimethylbenzimidazole phosphoribosyltransferase, EC 2.4.2.21
   5,6-Dimethylbenzimidazole + Nicotinate D-ribonucleotide -> N1-(5-Phospho-alpha-D-ribosyl)-5,6-dimethylbenzimidazole + proton + Nicotinate  (cytosol)
   Genes: ECP03048165_RS13280
   MetaNetX MNXR3837

8. NAPRTase, EC 2.4.2.11
   proton + Nicotinate + 5-Phospho-alpha-D-ribose 1-diphosphate -> Nicotinate D-ribonucleotide + Diphosphate  (cytosol)
   Genes: ECP03048165_RS07015
   MetaNetX MNXR101910

9. Nicotinate D-Ribonucleotide Phosphohydrolase, EC 3.1.3.-, 3.1.3.5
   Water + Nicotinate D-ribonucleotide -> Nicotinate D-ribonucleoside + hydrogenphosphate  (cytosol)
   Genes: ECP03048165_RS04940
   Rhea 30938; KEGG R03346; MetaNetX MNXR102027

10. nucleotide phosphatase, EC 2.4.2.1
   proton + Nicotinate + alpha-D-Ribose 1-phosphate <-> Nicotinate D-ribonucleoside + hydrogenphosphate  (cytosol)
   Genes: ECP03048165_RS26665
   MetaNetX MNXR3856

11. L-aspartate oxidase, EC 1.4.3.16
   L-aspartate + O2 -> Hydrogen peroxide + proton + Iminoaspartate  (cytosol)
   Genes: 1116181.3.3200.peg
   MetaNetX MNXR81767

12. NAD Kinase, EC 2.7.1.23
   ATP + Nicotinamide adenine dinucleotide -> ADP + proton + Nicotinamide adenine dinucleotide phosphate  (cytosol)
   Genes: ECP03048165_RS16760
   Rhea 18632; KEGG R00104; MetaNetX MNXR101882

13. NAD kinase (dTTP), EC 2.7.1.23
   dTTP + Nicotinamide adenine dinucleotide -> dTDP + proton + Nicotinamide adenine dinucleotide phosphate  (cytosol)
   Genes: ECP03048165_RS16760
   MetaNetX MNXR94325

14. nicotinamide-nucleotide adenylyltransferase, EC 2.7.7.1, 2.7.7.18
   ATP + proton + NMN -> Nicotinamide adenine dinucleotide + Diphosphate  (cytosol)
   Genes: ECP03048165_RS26695
   Rhea 21363; KEGG R00137; MetaNetX MNXR95841

15. NMN phosphatase, EC 3.1.3.2
   ADP + proton + NMN -> ATP + N-Ribosylnicotinamide  (cytosol)
   Genes: ECP03048165_RS26695
   MetaNetX MNXR4644

16. Purine-Nucleoside Phosphorylase, EC 2.4.2.-, 2.4.2.1
   hydrogenphosphate + N-Ribosylnicotinamide <-> proton + Nicotinamide + alpha-D-Ribose 1-phosphate  (cytosol)
   Genes: ECP03048165_RS26665
   KEGG R02294; MetaNetX MNXR103048

17. nicotinamidase, EC 3.5.1.19
   Water + Nicotinamide -> Nicotinate + Ammonium  (cytosol)
   Genes: ECP03048165_RS12125
   MetaNetX MNXR83458

18. NAD(P) transhydrogenase (B-specific), EC 1.6.1.1
   Nicotinamide adenine dinucleotide + Nicotinamide adenine dinucleotide phosphate - reduced <-> Nicotinamide adenine dinucleotide - reduced + Nicotinamide adenine dinucleotide phosphate  (cytosol)
   Genes: ECP03048165_RS24055 or ECP03048165_RS11250 or ECP03048165_RS11245
   MetaNetX MNXR3771

Subsystem: NAD metabolism